Glyoxylate Metabolism in an organism or community that the file does not name
Subsystem of 128 (SBRG/bigg_models), a genome-scale metabolic model of an organism or community that the file does not name. It holds 4 reactions and 4 genes.

- 2 Glyoxylate + H+ -> 2-Hydroxy-3-oxopropanoate + CO2 in the cytosol. Glyoxalate carboligase (EC 4.1.1.47), encoded by ECDH10B_0463.
- (R)-Glycerate + ATP -> ADP + H+ + 3-Phospho-D-glycerate in the cytosol. Glycerate kinase (EC 2.7.1.31), encoded by ECDH10B_0470.
- H+ + NADH + Glyoxylate -> Glycolate + NAD+ in the cytosol. Glycolate dehydrogenase (NAD) (EC 1.1.1.26, 1.1.1.29, 1.1.1.79), encoded by ECDH10B_3732 or ECDH10B_1105.
- NADPH + Glyoxylate + H+ -> Glycolate + NADP+ in the cytosol. Glycolate dehydrogenase (NADP) (EC 1.1.1.79), encoded by ECDH10B_1105 or ECDH10B_3732.

Genes: ECDH10B_0463, ECDH10B_0470, ECDH10B_3732, ECDH10B_1105